One subsystem of AGORA2 Escherichia coli 10 0833, a genome-scale metabolic model of Escherichia coli 10 0833, version 2.01: 6 reactions and 10 genes.

reaction | equation | compartment | EC | gene rule | PMID
GTP:alpha-D-glucose-1-phosphate guanylyltransferase | D-Glucose 1-phosphate + GTP + H+ => GDP-glucose + Diphosphate | cytosol | - | WP_000011613.1 or BD51_RS19575 | -
CDP-3,6-dideoxy-D-glucose 2-epimerase | CDP-3,6-dideoxy-D-glucose <=> CDP-3,6-dideoxy-D-mannose | cytosol | - | BD51_RS02355 | -
ADP:glucose-1-phosphate adenylyltransferase | ADP + D-Glucose 1-phosphate + H+ <=> ADP alpha-D-glucoside(2-) + phosphate | cytosol | - | WP_001090366.1 | -
Glucose-1-Phosphate Thymidylyltransferase | dTTP + D-Glucose 1-phosphate + H+ => dTDP-glucose(2-) + Diphosphate | cytosol | 2.7.7.24 | BD51_RS02340 or WP_000676061.1 | -
DTDPglucose 4, 6-Dehydratase | dTDP-glucose(2-) => dTDP-4-dehydro-6-deoxy-alpha-D-glucose(2-) + H2O | cytosol | 4.2.1.46 | BD51_RS02345 or WP_001226597.1 | -
ATP:D-ribose-5-phosphate 1-phosphotransferase | ATP + alpha-D-Ribose 5-phosphate <=> ADP + H+ + D-Ribose 1,5-bisphosphate | cytosol | - | WP_000068079.1 or BD51_RS08640 | -

Genes: WP_000011613.1, BD51_RS19575, BD51_RS02355, WP_001090366.1, BD51_RS02340, WP_000676061.1, WP_000068079.1, BD51_RS08640, BD51_RS02345, WP_001226597.1

Subsystem: Nucleotide sugar metabolism